One subsystem of AGORA2 Clostridioides difficile 2007855, a genome-scale metabolic model of Clostridioides difficile 2007855, version 2.01: 15 reactions and 12 genes.

1. DCMP Deaminase, EC 3.5.4.12
   dCMP + H2O + H+ <=> dUMP + Ammonium  (cytosol)
   Genes: Clostridium_difficile_2007855.RAST.CDS.1887 or Clostridium_difficile_2007855.RAST.CDS.3567

2. 5-Nucleotidase (dUMP), EC 3.1.3.5, 3.1.3.89
   dUMP + H2O => Deoxyuridine + phosphate  (cytosol)
   Genes: Clostridium_difficile_2007855.RAST.CDS.2537

3. NAD dependent dihydoorotic acid dehydrogenase
   (S)-dihydroorotate + NAD+ => H+ + NADH + Orotate  (cytosol)
   Genes: 699033.6.205_10.peg or 699033.6.206_11.peg

4. Dihydropyrimidinase (5, 6-Dihydrouracil), EC 3.5.2.2
   5,6-dihydrouracil + H2O => N-carbamoyl-beta-alaninate + H+  (cytosol)
   Genes: Clostridium_difficile_2007855.RAST.CDS.3224 or Clostridium_difficile_2007855.RAST.CDS.2076

5. Dihydropyrimidinase (Dihydrothymine), EC 3.5.2.2
   5,6-dihydrothymine + H2O => 3-Ureidoisobutyrate + H+  (cytosol)
   Genes: Clostridium_difficile_2007855.RAST.CDS.3224 or Clostridium_difficile_2007855.RAST.CDS.2076

6. DUTP Diphosphatase, EC 3.6.1.-, 3.6.1.23, 3.6.1.9
   dUTP + H2O => dUMP + H+ + Diphosphate  (cytosol)
   Genes: Clostridium_difficile_2007855.RAST.CDS.2400

7. 5-Nucleotidase (dCMP), EC 3.1.3.5, 3.1.3.89
   dCMP + H2O => Deoxycytidine + phosphate  (cytosol)
   Genes: Clostridium_difficile_2007855.RAST.CDS.2537

8. Deoxycytidine Deaminase, EC 3.5.4.5
   Deoxycytidine + H2O + H+ => Deoxyuridine + Ammonium  (cytosol)
   Genes: Clostridium_difficile_2007855.RAST.CDS.777 or Clostridium_difficile_2007855.RAST.CDS.2439

9. 5-Nucleotidase (CMP), EC 3.1.3.5, 3.1.3.91
   CMP + H2O => Cytidine + phosphate  (cytosol)
   Genes: Clostridium_difficile_2007855.RAST.CDS.2537

10. Cytidine Deaminase, EC 3.5.4.5
   Cytidine + H2O + H+ => Ammonium + Uridine  (cytosol)
   Genes: Clostridium_difficile_2007855.RAST.CDS.777 or Clostridium_difficile_2007855.RAST.CDS.2439

11. Pyrimidine-Nucleoside Phosphorylase (Uracil), EC 2.4.2.2, 2.4.2.3
   phosphate + Uridine <=> alpha-D-Ribose 1-phosphate + uracil  (cytosol)
   Genes: Clostridium_difficile_2007855.RAST.CDS.1138

12. pyrimidine nucleoside phosphorylase cytosine, EC 2.4.2.2
   cytosine + alpha-D-Ribose 1-phosphate <=> Cytidine + phosphate  (cytosol)
   Genes: Clostridium_difficile_2007855.RAST.CDS.1138

13. 5-Nucleotidase (dTMP), EC 3.1.3.35, 3.1.3.5, 3.1.3.89
   dTMP + H2O => phosphate + Thymidine  (cytosol)
   Genes: Clostridium_difficile_2007855.RAST.CDS.2537

14. P1,P4-Bis(5-nucleosyl)-tetraphosphate nucleotidohydrolase, EC 3.6.1.17
   H2O + P1,P4-Bis(5-uridyl) tetraphosphate; UppppU <=> 2 H+ + UMP + UTP  (cytosol)
   Genes: Clostridium_difficile_2007855.RAST.CDS.2449

15. 5-Nucleotidase (UMP), EC 3.1.3.5
   H2O + UMP => phosphate + Uridine  (cytosol)
   Genes: Clostridium_difficile_2007855.RAST.CDS.2537

Genes: Clostridium_difficile_2007855.RAST.CDS.777, Clostridium_difficile_2007855.RAST.CDS.2439, Clostridium_difficile_2007855.RAST.CDS.1887, Clostridium_difficile_2007855.RAST.CDS.3567, 699033.6.205_10.peg, 699033.6.206_11.peg, Clostridium_difficile_2007855.RAST.CDS.3224, Clostridium_difficile_2007855.RAST.CDS.2076, Clostridium_difficile_2007855.RAST.CDS.2400, Clostridium_difficile_2007855.RAST.CDS.2537, Clostridium_difficile_2007855.RAST.CDS.1138, Clostridium_difficile_2007855.RAST.CDS.2449

Subsystem: Pyrimidine catabolism